One subsystem of 102611.3 (emmamglass/Bacterial_Pathogens_GENRE_Database), a genome-scale metabolic model of Helicobacter pylori J166: 3 reactions and 4 genes.
The model file names no subsystems; reactions are grouped by the subsystem or pathway that their identifiers have in BiGG, VMH, KEGG or MetaCyc, so a group may be only a fragment of its pathway.
The model names genes by KEGG entries, such as hpl:HPB8_384. These are probably homologs, not this organism's own genes.

1. (5-L-Glutamyl)-Peptide:Taurine 5-Glutamyltransferase, EC 2.3.2.2
   Taurine + (5-L-Glutamyl)-peptide <-> 5-Glutamyl-taurine + Peptide  (cytosol)
   Genes: hpl:HPB8_384

2. Acetyl-Coa:Phosphate Acetyltransferase, EC 2.3.1.8
   Phosphate + Acetyl-CoA <-> CoA + Acetylphosphate  (cytosol)
   Genes: hpj:jhp_0841

3. Acetate Kinase (Ec:2.7.2.1), EC 2.7.2.15
   ATP + Acetate <-> ADP + Acetylphosphate  (cytosol)
   Genes: heo:C694_04640 or hpyd:HPOKI128_04335

Subsystem: Taurine and hypotaurine metabolism